A KEGG organism pathway
Organism: Ilumatobacter coccineus (Prokaryotes > Bacteria > Actinomycetota > Ilumatobacter)
Projected from a reference pathway through KEGG orthologs, so not all of it need apply to this organism.
Only part of this genome's gene assignments is listed here.

## Reaction sequence 1
1. Cob(II)yrinate a,c diamide => Adenosyl cobyrinate a,c diamide. 2 ATP + 2 Cob(II)yrinate a,c diamide + [Reduced NADPH---hemoprotein reductase] <=> 2 Triphosphate + 2 Adenosyl cobyrinate a,c diamide + [Oxidized NADPH---hemoprotein reductase] (R12184, EC 2.5.1.17). Catalysed by cob(I)alamin adenosyltransferase: cobO (YM304_11590).
2. Adenosyl cobyrinate a,c diamide => Adenosyl cobyrinate hexaamide. Adenosyl cobyrinate a,c diamide + 4 L-Glutamine + 4 ATP + 4 H2O <=> Adenosyl cobyrinate hexaamide + 4 L-Glutamate + 4 Orthophosphate + 4 ADP (R05225, EC 6.3.5.10). Catalysed by adenosylcobyric acid synthase: cobQ (YM304_11650).
3. Adenosyl cobyrinate hexaamide => Adenosyl cobinamide. ATP + Adenosyl cobyrinate hexaamide + (R)-1-Aminopropan-2-ol <=> ADP + Orthophosphate + Adenosyl cobinamide (R07302, EC 6.3.1.10). Catalysed by adenosylcobinamide-phosphate synthase: cobD (YM304_11640).
4. Adenosyl cobinamide => Adenosyl cobinamide phosphate. Adenosyl cobinamide + ATP <=> Adenosyl cobinamide phosphate + ADP (R05221, EC 2.7.1.156). Catalysed by adenosylcobinamide kinase / adenosylcobinamide-phosphate guanylyltransferase: cobP (YM304_11580). Alternatively: Adenosyl cobinamide + GTP <=> Adenosyl cobinamide phosphate + GDP (R06558, EC 2.7.1.156). Catalysed by adenosylcobinamide kinase / adenosylcobinamide-phosphate guanylyltransferase: cobP.
  Alternative to steps 3-4: Adenosyl cobyrinate hexaamide => Adenosyl cobinamide phosphate. Adenosyl cobyrinate hexaamide + D-1-Aminopropan-2-ol O-phosphate + ATP <=> Adenosyl cobinamide phosphate + ADP + Orthophosphate (R06529, EC 6.3.1.10). Catalysed by adenosylcobinamide-phosphate synthase: cobD.
5. Adenosyl cobinamide phosphate => Adenosine-GDP-cobinamide. Adenosyl cobinamide phosphate + GTP <=> Adenosine-GDP-cobinamide + Diphosphate (R05222, EC 2.7.7.62). Catalysed by adenosylcobinamide kinase / adenosylcobinamide-phosphate guanylyltransferase: cobP.
6. New starting compound: Dimethylbenzimidazole => N1-(5-Phospho-alpha-D-ribosyl)-5,6-dimethylbenzimidazole. Nicotinate D-ribonucleotide + Dimethylbenzimidazole <=> Nicotinate + N1-(5-Phospho-alpha-D-ribosyl)-5,6-dimethylbenzimidazole + H+ (R04148, EC 2.4.2.21). Catalysed by nicotinate-nucleotide--dimethylbenzimidazole phosphoribosyltransferase: cobT (YM304_11570).
7. N1-(5-Phospho-alpha-D-ribosyl)-5,6-dimethylbenzimidazole => alpha-Ribazole. N1-(5-Phospho-alpha-D-ribosyl)-5,6-dimethylbenzimidazole + H2O <=> alpha-Ribazole + Orthophosphate (R04594, EC 3.1.3.73). Catalysed by alpha-ribazole phosphatase: YM304_18980.
8. Adenosine-GDP-cobinamide + alpha-Ribazole => Cobamide coenzyme. Cobamide coenzyme + GMP <=> Adenosine-GDP-cobinamide + alpha-Ribazole (R05223, EC 2.7.8.26). Catalysed by adenosylcobinamide-GDP ribazoletransferase: cobS (YM304_11560).

## Reaction sequence 2
1. UMP <=> UDP. ATP + UMP <=> ADP + UDP (R00158, EC 2.7.4.22). Catalysed by uridylate kinase: pyrH (YM304_27470).
2. UDP <=> UTP. ATP + UDP <=> ADP + UTP (R00156, EC 2.7.4.6). Catalysed by nucleoside-diphosphate kinase: ndk (YM304_18350).
3. UTP => CTP. ATP + UTP + Ammonia <=> ADP + Orthophosphate + CTP (R00571, EC 6.3.4.2). Catalysed by CTP synthase: pyrG (YM304_24900). Alternatively: ATP + UTP + L-Glutamine + H2O <=> ADP + Orthophosphate + CTP + L-Glutamate (R00573, EC 6.3.4.2). Catalysed by CTP synthase: pyrG.
4. CTP <=> CDP. ATP + CDP <=> ADP + CTP (R00570, EC 2.7.4.6). Catalysed by nucleoside-diphosphate kinase: ndk.

## Reaction sequence 3
1. L-Aspartate => Iminoaspartate. L-Aspartate + Oxygen <=> Iminoaspartate + Hydrogen peroxide (R00481, EC 1.4.3.16). Catalysed by L-aspartate oxidase: nadB (YM304_12920).
2. Iminoaspartate => Quinolinate. Quinolinate + 2 H2O + Orthophosphate <=> Iminoaspartate + Glycerone phosphate (R04292, EC 2.5.1.72). Catalysed by quinolinate synthase: nadA (YM304_12910).
3. Quinolinate => Nicotinate D-ribonucleotide. Nicotinate D-ribonucleotide + Diphosphate + CO2 <=> Quinolinate + 5-Phospho-alpha-D-ribose 1-diphosphate (R03348, EC 2.4.2.19). Catalysed by nicotinate-nucleotide pyrophosphorylase (carboxylating): nadC (YM304_12930).
4. Nicotinate D-ribonucleotide => Deamino-NAD+. ATP + Nicotinate D-ribonucleotide <=> Diphosphate + Deamino-NAD+ (R03005, EC 2.7.7.18). Catalysed by nicotinate-nucleotide adenylyltransferase: nadD (YM304_26760).
5. Deamino-NAD+ => NAD+. ATP + Deamino-NAD+ + L-Glutamine + H2O <=> AMP + Diphosphate + NAD+ + L-Glutamate (R00257, EC 6.3.5.1). Catalysed by NAD+ synthase (glutamine-hydrolysing): nadE (YM304_38270).

## Reaction sequence 4
1. Pantothenate => D-4'-Phosphopantothenate. ATP + Pantothenate <=> ADP + D-4'-Phosphopantothenate (R03018, EC 2.7.1.33). Catalysed by type I pantothenate kinase: coaA (YM304_03410).
2. D-4'-Phosphopantothenate => (R)-4'-Phosphopantothenoyl-L-cysteine. CTP + D-4'-Phosphopantothenate + L-Cysteine <=> CMP + Diphosphate + (R)-4'-Phosphopantothenoyl-L-cysteine (R04231, EC 6.3.2.5). Catalysed by phosphopantothenoylcysteine decarboxylase / phosphopantothenate---cysteine ligase: coaBC (YM304_20510).
3. (R)-4'-Phosphopantothenoyl-L-cysteine => Pantetheine 4'-phosphate. (R)-4'-Phosphopantothenoyl-L-cysteine <=> Pantetheine 4'-phosphate + CO2 (R03269, EC 4.1.1.36). Catalysed by phosphopantothenoylcysteine decarboxylase / phosphopantothenate---cysteine ligase: coaBC.
4. Pantetheine 4'-phosphate => Dephospho-CoA. ATP + Pantetheine 4'-phosphate <=> Diphosphate + Dephospho-CoA (R03035, EC 2.7.7.3). Catalysed by pantetheine-phosphate adenylyltransferase: coaD (YM304_18590).
5. Dephospho-CoA => CoA. ATP + Dephospho-CoA <=> ADP + CoA (R00130, EC 2.7.1.24). Catalysed by dephospho-CoA kinase: coaE (YM304_21420).

## Reaction sequence 5
1. IMP => N6-(1,2-Dicarboxyethyl)-AMP. GTP + IMP + L-Aspartate <=> GDP + Orthophosphate + N6-(1,2-Dicarboxyethyl)-AMP (R01135, EC 6.3.4.4). Catalysed by adenylosuccinate synthase: purA (YM304_38930).
2. N6-(1,2-Dicarboxyethyl)-AMP => AMP. N6-(1,2-Dicarboxyethyl)-AMP <=> Fumarate + AMP (R01083, EC 4.3.2.2). Catalysed by adenylosuccinate lyase: purB (YM304_38920).
3. AMP => ADP. ATP + AMP <=> 2 ADP (R00127, EC 2.7.4.3). Catalysed by adenylate kinase: adk (YM304_08460).
4. ADP => ATP. ATP + NDP <=> ADP + Nucleoside triphosphate (R00331, EC 2.7.4.6). Catalysed by nucleoside-diphosphate kinase: ndk.

## Reaction sequence 6
1. Tetrahydrofolate => 5,10-Methylenetetrahydrofolate. 5,10-Methylenetetrahydrofolate + Glycine + H2O <=> Tetrahydrofolate + L-Serine (R00945, EC 2.1.2.1). Catalysed by glycine hydroxymethyltransferase: glyA (YM304_10550).
2. 5,10-Methylenetetrahydrofolate <=> 5,10-Methenyltetrahydrofolate. 5,10-Methylenetetrahydrofolate + NADP+ <=> 5,10-Methenyltetrahydrofolate + NADPH (R01220, EC 1.5.1.5). Catalysed by methylenetetrahydrofolate dehydrogenase (NADP+) / methenyltetrahydrofolate cyclohydrolase: folD (YM304_33540).
3. 5,10-Methenyltetrahydrofolate <=> 10-Formyltetrahydrofolate. 5,10-Methenyltetrahydrofolate + H2O <=> 10-Formyltetrahydrofolate + H+ (R01655, EC 3.5.4.9). Catalysed by methylenetetrahydrofolate dehydrogenase (NADP+) / methenyltetrahydrofolate cyclohydrolase: folD.
4. 10-Formyltetrahydrofolate => Tetrahydrofolate. Tetrahydrofolate + Formate + ATP <=> ADP + Orthophosphate + 10-Formyltetrahydrofolate (R00943, EC 6.3.4.3). Catalysed by formate--tetrahydrofolate ligase: fhs (YM304_36620).

## Reaction sequence 7 (genes listed for only part of it)
1. L-Glutamate => L-Glutamyl-tRNA(Glu). tRNA(Glu) + L-Glutamate + ATP <=> L-Glutamyl-tRNA(Glu) + Diphosphate + AMP (R05578, EC 6.1.1.17). Catalysed by glutamyl-tRNA synthetase: gluQ (YM304_02370), gltX (YM304_13330).
2. L-Glutamyl-tRNA(Glu) => (S)-4-Amino-5-oxopentanoate. L-Glutamyl-tRNA(Glu) + NADPH + H+ <=> (S)-4-Amino-5-oxopentanoate + tRNA(Glu) + NADP+ (R04109, EC 1.2.1.70). Catalysed by glutamyl-tRNA reductase: hemA (YM304_37850).
3. (S)-4-Amino-5-oxopentanoate => 5-Aminolevulinate. 5-Aminolevulinate <=> (S)-4-Amino-5-oxopentanoate (R02272, EC 5.4.3.8). Catalysed by glutamate-1-semialdehyde 2,1-aminomutase: hemL (YM304_37790), YM304_41640.
4. 5-Aminolevulinate => Porphobilinogen. 2 5-Aminolevulinate <=> Porphobilinogen + 2 H2O (R00036, EC 4.2.1.24). Catalysed by porphobilinogen synthase: hemB (YM304_37800).
5. Porphobilinogen => Hydroxymethylbilane. 4 Porphobilinogen + H2O <=> Hydroxymethylbilane + 4 Ammonia (R00084, EC 2.5.1.61). Catalysed by hydroxymethylbilane synthase: hemC (YM304_37840).
6. Hydroxymethylbilane => Uroporphyrinogen III. Hydroxymethylbilane <=> Uroporphyrinogen III + H2O (R03165, EC 4.2.1.75). Catalysed by uroporphyrinogen-III synthase: hemD (YM304_37830).
7. Uroporphyrinogen III => Coproporphyrinogen III. Uroporphyrinogen III <=> Coproporphyrinogen III + 4 CO2 (R03197, EC 4.1.1.37). Catalysed by uroporphyrinogen decarboxylase: hemE (YM304_09350).
8. Coproporphyrinogen III => Protoporphyrinogen IX. Reaction R03220 or R06895.
9. Protoporphyrinogen IX => Protoporphyrin. Protoporphyrinogen IX + 3 Oxygen <=> Protoporphyrin + 3 Hydrogen peroxide (R03222, EC 1.3.3.4). Catalysed by protoporphyrinogen/coproporphyrinogen III oxidase: hemY (YM304_09340).
10. Protoporphyrin => Heme. Protoporphyrin + Fe2+ <=> Heme + 2 H+ (R00310, EC 4.98.1.1). Catalysed by protoporphyrin/coproporphyrin ferrochelatase: hemH (YM304_03070).

## Reaction sequence 8 (genes listed for only part of it)
1. L-Glutamyl-tRNA(Glu) => (S)-4-Amino-5-oxopentanoate. Reaction R04109 (hemA), as in step 2 of reaction sequence 7.
2. (S)-4-Amino-5-oxopentanoate => 5-Aminolevulinate. Reaction R02272 (hemL, YM304_41640), as in step 3 of reaction sequence 7.
3. 5-Aminolevulinate => Porphobilinogen. Reaction R00036 (hemB), as in step 4 of reaction sequence 7.
4. Porphobilinogen => Hydroxymethylbilane. Reaction R00084 (hemC), as in step 5 of reaction sequence 7.
5. Hydroxymethylbilane => Uroporphyrinogen III. Reaction R03165 (hemD), as in step 6 of reaction sequence 7.
6. Uroporphyrinogen III => Coproporphyrinogen III. Reaction R03197 (hemE), as in step 7 of reaction sequence 7.
7. Coproporphyrinogen III => Coproporphyrin III. Coproporphyrinogen III + 3 Oxygen <=> Coproporphyrin III + 3 Hydrogen peroxide (R04178, EC 1.3.3.15). Catalysed by protoporphyrinogen/coproporphyrinogen III oxidase: hemY.
8. Coproporphyrin III => Fe-coproporphyrin III. Fe-coproporphyrin III + 2 H+ <=> Coproporphyrin III + Fe2+ (R11329, EC 4.99.1.9). Catalysed by protoporphyrin/coproporphyrin ferrochelatase: hemH.
9. Fe-coproporphyrin III => Heme. Reaction R11522.

## Reaction sequence 9
1. L-Glutamine => Carbamoyl phosphate. 2 ATP + L-Glutamine + HCO3- + H2O <=> 2 ADP + Orthophosphate + L-Glutamate + Carbamoyl phosphate (R00575, EC 6.3.5.5). Catalysed by carbamoyl-phosphate synthase large subunit: carB (YM304_20460); carbamoyl-phosphate synthase small subunit: carA (YM304_20450).
2. Carbamoyl phosphate => N-Carbamoyl-L-aspartate. Carbamoyl phosphate + L-Aspartate <=> Orthophosphate + N-Carbamoyl-L-aspartate (R01397, EC 2.1.3.2). Catalysed by aspartate carbamoyltransferase catalytic subunit: pyrB (YM304_20430).
3. N-Carbamoyl-L-aspartate => (S)-Dihydroorotate. (S)-Dihydroorotate + H2O <=> N-Carbamoyl-L-aspartate (R01993, EC 3.5.2.3). Catalysed by dihydroorotase: pyrC (YM304_20440).
4. (S)-Dihydroorotate => Orotate. (S)-Dihydroorotate + NAD+ <=> Orotate + H+ + NADH (R01869, EC 1.3.1.14). Catalysed by dihydroorotate dehydrogenase (NAD+) catalytic subunit: pyrD (YM304_20470).
5. Orotate + 5-Phospho-alpha-D-ribose 1-diphosphate => Orotidine 5'-phosphate. Orotidine 5'-phosphate + Diphosphate <=> Orotate + 5-Phospho-alpha-D-ribose 1-diphosphate (R01870, EC 2.4.2.10). Catalysed by orotate phosphoribosyltransferase: pyrE (YM304_38880).
6. Orotidine 5'-phosphate => UMP. Orotidine 5'-phosphate <=> UMP + CO2 (R00965, EC 4.1.1.23). Catalysed by orotidine-5'-phosphate decarboxylase: pyrF (YM304_12710).

## Reaction sequence 10 (genes listed for only part of it)
1. Chorismate <=> Isochorismate. Reaction R01717.
2. Isochorismate => 2-Succinyl-5-enolpyruvyl-6-hydroxy-3-cyclohexene-1-carboxylate. Isochorismate + 2-Oxoglutarate <=> 2-Succinyl-5-enolpyruvyl-6-hydroxy-3-cyclohexene-1-carboxylate + CO2 (R08165, EC 2.2.1.9). Catalysed by 2-succinyl-5-enolpyruvyl-6-hydroxy-3-cyclohexene-1-carboxylate synthase: menD (YM304_24010).
3. 2-Succinyl-5-enolpyruvyl-6-hydroxy-3-cyclohexene-1-carboxylate => (1R,6R)-6-Hydroxy-2-succinylcyclohexa-2,4-diene-1-carboxylate. 2-Succinyl-5-enolpyruvyl-6-hydroxy-3-cyclohexene-1-carboxylate <=> (1R,6R)-6-Hydroxy-2-succinylcyclohexa-2,4-diene-1-carboxylate + Pyruvate (R08166, EC 4.2.99.20). Catalysed by 2-succinyl-6-hydroxy-2,4-cyclohexadiene-1-carboxylate synthase: menH (YM304_23990).
4. (1R,6R)-6-Hydroxy-2-succinylcyclohexa-2,4-diene-1-carboxylate => 2-Succinylbenzoate. 2-Succinylbenzoate + H2O <=> (1R,6R)-6-Hydroxy-2-succinylcyclohexa-2,4-diene-1-carboxylate (R04031, EC 4.2.1.113). Catalysed by o-succinylbenzoate synthase: menC (YM304_12670).
5. 2-Succinylbenzoate => 2-Succinylbenzoyl-CoA. ATP + 2-Succinylbenzoate + CoA <=> AMP + Diphosphate + 2-Succinylbenzoyl-CoA (R04030, EC 6.2.1.26). Catalysed by o-succinylbenzoate---CoA ligase: menE (YM304_23970).
6. 2-Succinylbenzoyl-CoA => 1,4-Dihydroxy-2-naphthoyl-CoA. 2-Succinylbenzoyl-CoA <=> 1,4-Dihydroxy-2-naphthoyl-CoA + H2O (R07263, EC 4.1.3.36). Catalysed by naphthoate synthase: menB (YM304_28220).
7. 1,4-Dihydroxy-2-naphthoyl-CoA => 1,4-Dihydroxy-2-naphthoate. Reaction R07262.
8. 1,4-Dihydroxy-2-naphthoate + all-trans-Polyprenyl diphosphate => Demethylmenaquinol. all-trans-Polyprenyl diphosphate + 1,4-Dihydroxy-2-naphthoate <=> Demethylmenaquinol + Diphosphate + CO2 (R10757, EC 2.5.1.74). Catalysed by 1,4-dihydroxy-2-naphthoate polyprenyltransferase: menA (YM304_23980).
9. Demethylmenaquinol => Menaquinol. Reaction R09736.

## Reaction sequence 11 (genes listed for only part of it)
1. Malonyl-[acyl-carrier protein] => Malonyl-[acp] methyl ester. Reaction R09543.
2. Malonyl-[acp] methyl ester => 3-Ketoglutaryl-[acp] methyl ester. Malonyl-[acp] methyl ester + Malonyl-[acyl-carrier protein] <=> 3-Ketoglutaryl-[acp] methyl ester + CO2 + Acyl-carrier protein (R10115, EC 2.3.1.179). Catalysed by 3-oxoacyl-[acyl-carrier-protein] synthase II: fabF (YM304_21300).
3. 3-Ketoglutaryl-[acp] methyl ester => 3-Hydroxyglutaryl-[acp] methyl ester. 3-Ketoglutaryl-[acp] methyl ester + NADPH + H+ <=> 3-Hydroxyglutaryl-[acp] methyl ester + NADP+ (R10116, EC 1.1.1.100). Catalysed by 3-oxoacyl-[acyl-carrier protein] reductase: YM304_17120.
4. 3-Hydroxyglutaryl-[acp] methyl ester => Enoylglutaryl-[acp] methyl ester. 3-Hydroxyglutaryl-[acp] methyl ester <=> Enoylglutaryl-[acp] methyl ester + H2O (R10117, EC 4.2.1.59). Catalysed by 3-hydroxyacyl-[acyl-carrier-protein] dehydratase: fabZ (YM304_21280).
5. Enoylglutaryl-[acp] methyl ester => Glutaryl-[acp] methyl ester. Reaction R10118.
6. Glutaryl-[acp] methyl ester => 3-Ketopimeloyl-[acp] methyl ester. Glutaryl-[acp] methyl ester + Malonyl-[acyl-carrier protein] <=> 3-Ketopimeloyl-[acp] methyl ester + CO2 + Acyl-carrier protein (R10119, EC 2.3.1.179). Catalysed by 3-oxoacyl-[acyl-carrier-protein] synthase II: fabF.
7. 3-Ketopimeloyl-[acp] methyl ester => 3-Hydroxypimeloyl-[acp] methyl ester. 3-Ketopimeloyl-[acp] methyl ester + NADPH + H+ <=> 3-Hydroxypimeloyl-[acp] methyl ester + NADP+ (R10120, EC 1.1.1.100). Catalysed by 3-oxoacyl-[acyl-carrier protein] reductase: YM304_17120.
8. 3-Hydroxypimeloyl-[acp] methyl ester => Enoylpimeloyl-[acp] methyl ester. 3-Hydroxypimeloyl-[acp] methyl ester <=> Enoylpimeloyl-[acp] methyl ester + H2O (R10121, EC 4.2.1.59). Catalysed by 3-hydroxyacyl-[acyl-carrier-protein] dehydratase: fabZ.
9. Enoylpimeloyl-[acp] methyl ester => Pimeloyl-[acyl-carrier protein] methyl ester. Reaction R10122.
10. Pimeloyl-[acyl-carrier protein] methyl ester => Pimeloyl-[acyl-carrier protein]. Reaction R09725.

## Reaction sequence 12 (genes listed for only part of it)
1. D-Glucose 1-phosphate => UDP-glucose. UTP + D-Glucose 1-phosphate <=> Diphosphate + UDP-glucose (R00289, EC 2.7.7.9). Catalysed by UTP--glucose-1-phosphate uridylyltransferase: galU (YM304_11010).
2. UDP-glucose => UDP-glucuronate. UDP-glucose + H2O + 2 NAD+ <=> UDP-glucuronate + 2 NADH + 2 H+ (R00286, EC 1.1.1.22). Catalysed by UDPglucose 6-dehydrogenase: ugd (YM304_22050), ugd (YM304_30190).
3. UDP-glucuronate => beta-D-Glucuronoside. Reaction R01383.
4. beta-D-Glucuronoside => D-Glucuronate. H2O + beta-D-Glucuronoside <=> D-Glucuronate + Alcohol (R01478, EC 3.2.1.31). Catalysed by beta-glucuronidase: YM304_25780.
5. D-Glucuronate => L-Gulonate. Reaction R01481.
6. L-Gulonate => L-Gulono-1,4-lactone. L-Gulono-1,4-lactone + H2O <=> L-Gulonate (R02933, EC 3.1.1.17). Catalysed by gluconolactonase: YM304_16460.
7. L-Gulono-1,4-lactone => Ascorbate. Reaction R03184 then R00647 or R10053.

## Reaction sequence 13 (genes listed for only part of it)
1. L-Valine <=> 3-Methyl-2-oxobutanoic acid. L-Valine + 2-Oxoglutarate <=> 3-Methyl-2-oxobutanoic acid + L-Glutamate (R01214, EC 2.6.1.42). Catalysed by branched-chain amino acid aminotransferase: ilvE (YM304_13000).
2. 3-Methyl-2-oxobutanoic acid => 2-Dehydropantoate. 5,10-Methylenetetrahydrofolate + 3-Methyl-2-oxobutanoic acid + H2O <=> Tetrahydrofolate + 2-Dehydropantoate (R01226, EC 2.1.2.11). Catalysed by 3-methyl-2-oxobutanoate hydroxymethyltransferase: panB (YM304_07820).
3. 2-Dehydropantoate => (R)-Pantoate. Reaction R02472.
4. New starting compound: L-Aspartate => beta-Alanine. Reaction R00489.
5. (R)-Pantoate + beta-Alanine => Pantothenate. ATP + (R)-Pantoate + beta-Alanine <=> AMP + Diphosphate + Pantothenate (R02473, EC 6.3.2.1). Catalysed by pantoate--beta-alanine ligase: panC (YM304_24560).

## Reaction sequence 14 (genes listed for only part of it)
1. 5-Amino-6-(1-D-ribitylamino)uracil => 5-Amino-5-(4-hydroxybenzyl)-6-(D-ribitylimino)-5,6-dihydrouracil. Reaction R12161.
2. 5-Amino-5-(4-hydroxybenzyl)-6-(D-ribitylimino)-5,6-dihydrouracil => 7,8-Didemethyl-8-hydroxy-5-deazariboflavin. Reaction R12162.
3. New starting compound: (2S)-2-Phospholactate => (2S)-Lactyl-2-diphospho-5'-guanosine. Reaction R09397.
4. (2S)-Lactyl-2-diphospho-5'-guanosine + 7,8-Didemethyl-8-hydroxy-5-deazariboflavin => Coenzyme F420-0. 7,8-Didemethyl-8-hydroxy-5-deazariboflavin + (2S)-Lactyl-2-diphospho-5'-guanosine <=> Coenzyme F420-0 + GMP (R09398, EC 2.7.8.28). Catalysed by LPPG:FO 2-phospho-L-lactate transferase: fbiA (YM304_28610).
5. Coenzyme F420-0 => Coenzyme F420-1. Coenzyme F420-0 + GTP + L-Glutamate <=> Coenzyme F420-1 + GDP + Orthophosphate (R09399, EC 6.3.2.31). Catalysed by coenzyme F420-0:L-glutamate ligase / coenzyme F420-1:gamma-L-glutamate ligase: fbiB (YM304_28210).
6. Coenzyme F420-1 => Coenzyme F420. Coenzyme F420-1 + GTP + L-Glutamate <=> Coenzyme F420 + GDP + Orthophosphate (R09400, EC 6.3.2.34). Catalysed by coenzyme F420-0:L-glutamate ligase / coenzyme F420-1:gamma-L-glutamate ligase: fbiB.

## Reaction sequence 15 (genes listed for only part of it)
1. Octanoyl-[acp] => [Lipoyl-carrier protein E2]-N6-octanoyl-L-lysine. Reaction R12427.
2. [Lipoyl-carrier protein E2]-N6-octanoyl-L-lysine => Enzyme N6-(dihydrolipoyl)lysine. [Lipoyl-carrier protein E2]-N6-octanoyl-L-lysine + [Fe-S] cluster scaffold protein carrying a [4Fe-4S]2+ cluster + 2 S-Adenosyl-L-methionine + 2 Reduced [2Fe-2S] ferredoxin + 8 H+ <=> Enzyme N6-(dihydrolipoyl)lysine + [Fe-S] cluster scaffold protein + 2 Hydrogen sulfide + 4 Fe2+ + 2 L-Methionine + 2 5'-Deoxyadenosine + 2 Oxidized [2Fe-2S] ferredoxin (R12423, EC 2.8.1.8). Catalysed by lipoyl synthase: lipB (YM304_29640).
3. From the substrate of step 1: Octanoyl-[acp] => [Glycine cleavage system H]-N6-octanoyl-L-lysine. Reaction R12428.
4. [Glycine cleavage system H]-N6-octanoyl-L-lysine => Dihydrolipoylprotein. [Glycine cleavage system H]-N6-octanoyl-L-lysine + [Fe-S] cluster scaffold protein carrying a [4Fe-4S]2+ cluster + 2 S-Adenosyl-L-methionine + 2 Reduced [2Fe-2S] ferredoxin + 8 H+ <=> Dihydrolipoylprotein + [Fe-S] cluster scaffold protein + 2 Hydrogen sulfide + 4 Fe2+ + 2 L-Methionine + 2 5'-Deoxyadenosine + 2 Oxidized [2Fe-2S] ferredoxin (R12424, EC 2.8.1.8). Catalysed by lipoyl synthase: lipB.

## Further reactions
  GTP => 2,5-Diamino-6-(5-phospho-D-ribosylamino)pyrimidin-4(3H)-one. GTP + 4 H2O <=> Formate + 2,5-Diamino-6-(5-phospho-D-ribosylamino)pyrimidin-4(3H)-one + 2 Orthophosphate (R00425, EC 3.5.4.25). Catalysed by GTP cyclohydrolase II: ribA (YM304_13130).
  2,5-Diamino-6-(5-phospho-D-ribosylamino)pyrimidin-4(3H)-one => 5-Amino-6-(5'-phosphoribosylamino)uracil. 2,5-Diamino-6-(5-phospho-D-ribosylamino)pyrimidin-4(3H)-one + H2O <=> 5-Amino-6-(5'-phosphoribosylamino)uracil + Ammonia (R03459, EC 3.5.4.26). Catalysed by diaminohydroxyphosphoribosylaminopyrimidine deaminase / 5-amino-6-(5-phosphoribosylamino)uracil reductase: ribD (YM304_13140).
  5-Amino-6-(5'-phosphoribosylamino)uracil => 5-Amino-6-(5'-phospho-D-ribitylamino)uracil. 5-Amino-6-(5'-phospho-D-ribitylamino)uracil + NADP+ <=> 5-Amino-6-(5'-phosphoribosylamino)uracil + NADPH + H+ (R03458, EC 1.1.1.193). Catalysed by diaminohydroxyphosphoribosylaminopyrimidine deaminase / 5-amino-6-(5-phosphoribosylamino)uracil reductase: ribD.
  6,7-Dimethyl-8-(D-ribityl)lumazine => Riboflavin. 2 6,7-Dimethyl-8-(D-ribityl)lumazine <=> Riboflavin + 5-Amino-6-(1-D-ribitylamino)uracil (R00066, EC 2.5.1.9). Catalysed by riboflavin synthase: ribE (YM304_39970).
  Riboflavin => FMN. ATP + Riboflavin <=> ADP + FMN (R00549, EC 2.7.1.26). Catalysed by riboflavin kinase / FMN adenylyltransferase: ribF (YM304_16060).
  FMN => FAD. ATP + FMN <=> Diphosphate + FAD (R00161, EC 2.7.7.2). Catalysed by riboflavin kinase / FMN adenylyltransferase: ribF.
  3-Hydroxy-L-kynurenine => 3-Hydroxyanthranilate. 3-Hydroxy-L-kynurenine + H2O <=> 3-Hydroxyanthranilate + L-Alanine (R02668, EC 3.7.1.3). Catalysed by kynureninase: YM304_03230.
  D-Fructose 6-phosphate => D-Mannose 6-phosphate. D-Mannose 6-phosphate <=> D-Fructose 6-phosphate (R00772, EC 5.3.1.8). Catalysed by mannose-6-phosphate isomerase: manA (YM304_27410).
  7,8-Dihydroneopterin => 6-(Hydroxymethyl)-7,8-dihydropterin. 7,8-Dihydroneopterin <=> Glycolaldehyde + 6-(Hydroxymethyl)-7,8-dihydropterin (R03504, EC 4.1.2.25). Catalysed by dihydroneopterin aldolase / 2-amino-4-hydroxy-6-hydroxymethyldihydropteridine diphosphokinase: sulD (YM304_16820).
  6-(Hydroxymethyl)-7,8-dihydropterin => Dihydropteroate. 6-(Hydroxymethyl)-7,8-dihydropterin + 4-Aminobenzoate <=> Dihydropteroate + H2O (R03066, EC 2.5.1.15). Catalysed by dihydropteroate synthase: folP (YM304_16850).
  6-Hydroxymethyl-7,8-dihydropterin diphosphate => Dihydropteroate. 6-Hydroxymethyl-7,8-dihydropterin diphosphate + 4-Aminobenzoate <=> Diphosphate + Dihydropteroate (R03067, EC 2.5.1.15). Catalysed by dihydropteroate synthase: folP.
  Dihydropteroate => Dihydrofolate. ATP + Dihydropteroate + L-Glutamate <=> ADP + Orthophosphate + Dihydrofolate (R02237, EC 6.3.2.12, 6.3.2.17). Catalysed by dihydrofolate synthase / folylpolyglutamate synthase: folC (YM304_18330).
  2-Oxo-3-hydroxy-4-phosphobutanoate <=> O-Phospho-4-hydroxy-L-threonine. O-Phospho-4-hydroxy-L-threonine + 2-Oxoglutarate <=> 2-Oxo-3-hydroxy-4-phosphobutanoate + L-Glutamate (R05085, EC 2.6.1.52). Catalysed by phosphoserine aminotransferase: serC (YM304_11530).
  Pyridoxine phosphate => Pyridoxal phosphate. Pyridoxine phosphate + Oxygen <=> Hydrogen peroxide + Pyridoxal phosphate (R00278, EC 1.4.3.5). Catalysed by pyridoxamine 5'-phosphate oxidase: pdxH (YM304_38620).
  Thiamine => Thiamin diphosphate. ATP + Thiamine <=> AMP + Thiamin diphosphate (R00619, EC 2.7.6.2). Catalysed by thiamine pyrophosphokinase: thiN (YM304_11770).
  6-Amino-6-deoxyfutalosine => Futalosine. 6-Amino-6-deoxyfutalosine + H2O <=> Futalosine + Ammonia (R10695, EC 3.5.4.40). Catalysed by aminodeoxyfutalosine deaminase: add (YM304_15400).
  GTP => (8S)-3',8-Cyclo-7,8-dihydroguanosine 5'-triphosphate. GTP + S-Adenosyl-L-methionine + Reduced acceptor <=> (8S)-3',8-Cyclo-7,8-dihydroguanosine 5'-triphosphate + 5'-Deoxyadenosine + L-Methionine + Acceptor (R09394, EC 4.1.99.22). Catalysed by GTP 3',8-cyclase: moaA (YM304_11040).
  (8S)-3',8-Cyclo-7,8-dihydroguanosine 5'-triphosphate => Precursor Z. (8S)-3',8-Cyclo-7,8-dihydroguanosine 5'-triphosphate + H2O <=> Precursor Z + Diphosphate (R11372, EC 4.6.1.17). Catalysed by cyclic pyranopterin monophosphate synthase: moaC (YM304_11080).
  Adenylated molybdopterin => Molybdoenzyme molybdenum cofactor. Adenylated molybdopterin + Molybdate <=> Molybdoenzyme molybdenum cofactor + AMP + H2O (R09735, EC 2.10.1.1). Catalysed by molybdopterin molybdotransferase: moeA (YM304_11030).
  D-Ribose 5-phosphate + D-Glyceraldehyde 3-phosphate + L-Glutamine => Pyridoxal phosphate. D-Ribose 5-phosphate + D-Glyceraldehyde 3-phosphate + L-Glutamine <=> Pyridoxal phosphate + L-Glutamate + 3 H2O + Orthophosphate (R10089, EC 4.3.3.6). Catalysed by pyridoxal 5'-phosphate synthase pdxS subunit: pdxS (YM304_19820); pyridoxal 5'-phosphate synthase pdxT subunit: pdxT (YM304_19830).
  7,8-Dihydroneopterin 3'-triphosphate => 7,8-Dihydroneopterin. 7,8-Dihydroneopterin 3'-triphosphate + 3 H2O <=> 7,8-Dihydroneopterin + 3 Orthophosphate (R04620, EC 3.1.3.1). Catalysed by alkaline phosphatase D: phoD (YM304_30630).
  Heme => Heme O. Heme + H2O + trans,trans-Farnesyl diphosphate <=> Heme O + Diphosphate (R07411, EC 2.5.1.141). Catalysed by heme o synthase: ctaB (YM304_38720).
  NAD+ => NADP+. ATP + NAD+ <=> ADP + NADP+ (R00104, EC 2.7.1.23). Catalysed by NAD+ kinase: ppnK (YM304_24880).
  Tetrahydrofolate <=> THF-L-glutamate. ATP + Tetrahydrofolate + L-Glutamate <=> ADP + Orthophosphate + THF-L-glutamate (R00942, EC 6.3.2.17). Catalysed by dihydrofolate synthase / folylpolyglutamate synthase: folC.
  Enzyme N6-(dihydrolipoyl)lysine <=> Enzyme N6-(lipoyl)lysine. Enzyme N6-(dihydrolipoyl)lysine + NAD+ <=> Enzyme N6-(lipoyl)lysine + NADH + H+ (R07618, EC 1.8.1.4). Catalysed by dihydrolipoyl dehydrogenase: lpd (YM304_29660).
  L-Methionine => S-Adenosyl-L-methionine. Orthophosphate + Diphosphate + S-Adenosyl-L-methionine <=> ATP + L-Methionine + H2O (R00177, EC 2.5.1.6). Catalysed by S-adenosylmethionine synthetase: metK (YM304_20520).
  Nicotinamide => Nicotinate. Nicotinamide + H2O <=> Nicotinate + Ammonia (R01268, EC 3.5.1.19). Catalysed by nicotinamidase/pyrazinamidase: pncA (YM304_39330).
  Nicotinate => Nicotinate D-ribonucleotide. Nicotinate D-ribonucleotide + Diphosphate + ADP + Orthophosphate <=> Nicotinate + 5-Phospho-alpha-D-ribose 1-diphosphate + ATP + H2O + H+ (R01724, EC 6.3.4.21). Catalysed by nicotinate phosphoribosyltransferase: pncB (YM304_39340).
  Cob(I)alamin => Cobamide coenzyme. ATP + Cob(I)alamin <=> Triphosphate + Cobamide coenzyme (R01492, EC 2.5.1.17). Catalysed by cob(I)alamin adenosyltransferase: cobO.
  THF-polyglutamate <=> THF-polyglutamate. ATP + THF-polyglutamate(n) + L-Glutamate <=> ADP + Orthophosphate + THF-polyglutamate(n+1) (R04241, EC 6.3.2.17). Catalysed by dihydrofolate synthase / folylpolyglutamate synthase: folC.

The pathway described above: Biosynthesis of cofactors - Ilumatobacter coccineus
KEGG pathway aym01240
Class: Pathway map

## Modules complete in this genome
  Adenine ribonucleotide biosynthesis, IMP => ADP,ATP (M00049)
  Pyrimidine ribonucleotide biosynthesis, UMP => UDP/UTP,CDP/CTP (M00052)
  C1-unit interconversion, prokaryotes (M00140)
  NAD biosynthesis, aspartate => quinolinate => NAD (M00115)
  Coenzyme A biosynthesis, pantothenate => CoA (M00120)
  Cobalamin biosynthesis, cobyrinate a,c-diamide => cobalamin (M00122)
  Pyridoxal phosphate biosynthesis, R5P + glyceraldehyde-3P + glutamine => pyridoxal-P (M00916)
